NAD salvage pathway II (PNC IV cycle) in an organism or community that the file does not name
Subsystem of GCA_025147485.1 (dienerlab/2026_strain_course), a genome-scale metabolic model of an organism or community that the file does not name. It holds 6 reactions and 4 genes.

1. NAD+ phosphohydrolase, EC 3.6.1.23, 3.6.1.9
   H2O + NAD => 2 H+ + AMP + Nicotinamide ribonucleotide  (cytosol)
   Genes: CP102263_1_1988 or CP102263_1_603

2. ATP:nicotinamide-nucleotide adenylyltransferase, EC 2.7.7.18
   ATP + Nicotinamide ribonucleotide <=> NAD + PPi  (cytosol)
   Genes: CP102263_1_3662

3. deamido-NAD+:ammonia ligase (AMP-forming), EC 6.3.5.1
   ATP + NH3 + Deamido-NAD => 2 H+ + NAD + AMP + PPi  (cytosol)
   Genes: CP102263_1_2219

4. Deamido-NAD+:L-glutamine amido-ligase (AMP-forming), EC 6.3.5.1
   H2O + ATP + L-Glutamine + Deamido-NAD => 2 H+ + NAD + AMP + L-Glutamate + PPi  (cytosol)
   Genes: CP102263_1_2219

5. Deamino-NAD+ nucleotidohydrolase, EC 3.6.1.23, 3.6.1.9
   H2O + Deamido-NAD => 2 H+ + AMP + Nicotinate ribonucleotide  (cytosol)
   Genes: CP102263_1_1988 or CP102263_1_603

6. ATP:nicotinamide-nucleotide adenylyltransferase, EC 2.7.7.18
   ATP + Nicotinate ribonucleotide <=> PPi + Deamido-NAD  (cytosol)
   Genes: CP102263_1_3662